One subsystem of Path2Models BMID000000140749, a genome-scale metabolic model of Lachancea thermotolerans (strain ATCC 56472 / CBS 6340 / NRRL Y-8284): 41 reactions and 48 genes.
The model assigns no subsystems; reactions are grouped by the KEGG pathway of their KEGG reaction, so a group may be only a fragment of its pathway. Arrows are two-way because the pipeline did not curate directions.

reaction | equation | compartment | EC | gene rule | PMID
D-fructose-1,6-bisphosphate D-glyceraldehyde-3-phosphate-lyase (glycerone-phosphate-forming) | D-fructofuranose 1,6-bisphosphate(4-) ⇌ D-glyceraldehyde 3-phosphate + glycerone phosphate | intracellular | 4.1.2.13 | FBA1 | -
D-glyceraldehyde-3-phosphate:NAD+ oxidoreductase (phosphorylating) | H(+) + NADH(2-) + 3-phosphonato-D-glyceroyl phosphate(4-) ⇌ D-glyceraldehyde 3-phosphate + NAD(+) + phosphate | intracellular | 1.2.1.12, 1.2.1.13, 1.2.1.59 | TDH2 or KLTH0G15730g | -
D-glyceraldehyde-3-phosphate aldose-ketose-isomerase | glycerone phosphate ⇌ D-glyceraldehyde 3-phosphate | intracellular | 5.3.1.1 | TPI1 | -
D-glyceraldehyde-3-phosphate:NADP+ oxidoreductase (phosphorylating) | H(+) + 3-phosphonato-D-glyceroyl phosphate(4-) + NADPH ⇌ NADP(+) + D-glyceraldehyde 3-phosphate + phosphate | intracellular | 1.2.1.13, 1.2.1.59 | TDH2 or KLTH0G15730g | -
Acetaldehyde:NADP+ oxidoreductase | H2O + NADP(+) + acetaldehyde ⇌ 2 H(+) + acetate + NADPH | intracellular | 1.2.1.3, 1.2.1.4, 1.2.1.5 | KLTH0F09680g or ALD5 or ALD4 or ALD6 | -
Acetaldehyde:NAD+ oxidoreductase | H2O + acetaldehyde + NAD(+) ⇌ 2 H(+) + NADH(2-) + acetate | intracellular | 1.17.1.4, 1.2.1.18, 1.2.1.19, 1.2.1.21, 1.2.1.22, 1.2.1.24, 1.2.1.28, 1.2.1.3, 1.2.1.31, 1.2.1.32, 1.2.1.36, 1.2.1.39, 1.2.1.41, 1.2.1.46, 1.2.1.47, 1.2.1.48, 1.2.1.5, 1.2.1.69, 1.2.1.8, 1.5.1.12 | ALD5 or ALD4 or ALD6 or KLTH0F09680g | -
Acetate:CoA ligase (AMP-forming) | diphosphate(3-) + AMP + acetyl-CoA(4-) ⇌ CoA + acetate + ATP | intracellular | 6.2.1.1 | ACS2 | -
Acetate:CoA ligase (ADP-forming) | CoA + acetate + ATP ⇌ acetyl-CoA(4-) + ADP + phosphate | intracellular | 6.2.1.13 | ACS2 | -
acetyl-CoA:enzyme N6-(dihydrolipoyl)lysine S-acetyltransferase | dihydrolipoylprotein + acetyl-CoA(4-) ⇌ CoA + [Dihydrolipoyllysine-residue acetyltransferase] S-acetyldihydrolipoyllysine | intracellular | 2.3.1.12 | LAT1 or LPD1 or PDC1 or THI3 or PDA1 or PDB1 | -
R03270 | H(+) + [Dihydrolipoyllysine-residue acetyltransferase] S-acetyldihydrolipoyllysine + Thiamine diphosphate ⇌ 2-Hydroxyethyl-ThPP + Enzyme N6-(lipoyl)lysine | intracellular | 1.2.4.1 | PDA1 or PDB1 or LPD1 or PDC1 or THI3 or LAT1 | -
R00755 | H(+) + acetaldehyde + Thiamine diphosphate ⇌ 2-Hydroxyethyl-ThPP | intracellular | 4.1.1.1 | PDC1 or THI3 | -
pyruvate:thiamin diphosphate acetaldehydetransferase (decarboxylating) | H(+) + H(+) + pyruvate + Thiamine diphosphate ⇌ CO(2) + 2-Hydroxyethyl-ThPP | intracellular | 1.2.4.1, 2.2.1.6, 4.1.1.1 | PDC1 or THI3 or PDA1 or PDB1 or ILV2 or ILV6 or LPD1 or LAT1 | -
ATP:oxaloacetate carboxy-lyase (transphosphorylating;phosphoenolpyruvate-forming) | CO(2) + ADP + phosphoenolpyruvate ⇌ ATP + oxaloacetate | intracellular | 4.1.1.49 | PCK1 | -
GTP:oxaloacetate carboxy-lyase (adding GTP;phosphoenolpyruvate-forming) | H(+) + oxaloacetate + GTP ⇌ CO(2) + GDP(2-) + phosphoenolpyruvate | intracellular | 4.1.1.32 | PCK1 | -
pyruvate:ferredoxin 2-oxidoreductase (CoA-acetylating) | H(+) + CO(2) + reduced ferredoxin + acetyl-CoA(4-) ⇌ CoA + oxidized ferredoxin + pyruvate | intracellular | 1.2.7.-, 1.2.7.1 | LPD1 or LAT1 or PDA1 or PDB1 | -
(S)-Lactate:NAD+ oxidoreductase | H(+) + NADH(2-) + pyruvate ⇌ (S)-lactate + NAD(+) | intracellular | 1.1.1.27 | KLTH0D00440g or KLTH0G19558g or KLTH0C11770g | -
ethanol:NAD+ oxidoreductase | H(+) + NADH(2-) + acetaldehyde ⇌ ethanol + NAD(+) | intracellular | 1.1.1.1, 1.1.1.6, 1.1.1.71, 1.1.1.78 | KLTH0A00418g or ADH3 or KLTH0E05588g or ADH5 or SFA1 or KLTH0B04972g or KLTH0E07964g | -
Ethanol:NADP+ oxidoreductase | H(+) + NADPH + acetaldehyde ⇌ ethanol + NADP(+) | intracellular | 1.1.1.1, 1.1.1.184, 1.1.1.191, 1.1.1.2, 1.1.1.21, 1.1.1.215, 1.1.1.263, 1.1.1.265, 1.1.1.283, 1.1.1.71, 1.1.1.72, 1.1.1.79, 1.1.1.91 | KLTH0B04972g or KLTH0E07964g or KLTH0A00418g or ADH3 or KLTH0E05588g or ADH5 or SFA1 | -
ethanol:cytochrome c oxidoreductase | 2 H(+) + 2 ferrocytochrome c + acetaldehyde ⇌ 2 ferricytochrome c + ethanol | intracellular | 1.1.2.8 | KLTH0A00418g or KLTH0B04972g or ADH3 or KLTH0E05588g or KLTH0E07964g or ADH5 or SFA1 | -
ethanol:cytochrome c oxidoreductase | 2 H(+) + 2 a reduced cytochrome cL + acetaldehyde ⇌ ethanol + 2 Cytochrome cL | intracellular | 1.1.2.7 | KLTH0A00418g or KLTH0B04972g or ADH3 or KLTH0E05588g or KLTH0E07964g or ADH5 or SFA1 | -
enzyme N6-(dihydrolipoyl)lysine:NAD+ oxidoreductase | H(+) + NADH(2-) + Enzyme N6-(lipoyl)lysine ⇌ dihydrolipoylprotein + NAD(+) | intracellular | 1.8.1.4 | LPD1 or KGD1 or KGD2 or PDC1 or THI3 or LAT1 or PDA1 or PDB1 | -
ATP:pyruvate 2-O-phosphotransferase | pyruvate + ATP ⇌ H(+) + ADP + phosphoenolpyruvate | intracellular | 2.7.1.40 | PYK2 or YNK1 | -
2-phospho-D-glycerate hydro-lyase (phosphoenolpyruvate-forming) | H2O + phosphoenolpyruvate ⇌ 2-phospho-D-glycerate | intracellular | 4.2.1.11 | KLTH0B08514g | -
2-Phospho-D-glycerate 2,3-phosphomutase | 3-phospho-D-glycerate ⇌ 2-phospho-D-glycerate | intracellular | 5.4.2.1, 5.4.2.4 | KLTH0D12826g or SHB17 or GPM3 or GPM1 | -
ITP:oxaloacetate carboxy-lyase (adding ITP; phosphoenolpyruvate-forming) | H(+) + CO(2) + phosphoenolpyruvate + IDP ⇌ ITP(3-) + oxaloacetate | intracellular | 4.1.1.32, 4.1.1.49 | PCK1 | -
ATP:D-fructose-6-phosphate 1-phosphotransferase | H(+) + D-fructofuranose 1,6-bisphosphate(4-) + ADP ⇌ ATP + beta-D-fructofuranose 6-phosphate(2-) | intracellular | 2.7.1.11 | PFK2 or PFK1 or FBP1 | -
D-Fructose-1,6-bisphosphate 1-phosphohydrolase | H2O + D-fructofuranose 1,6-bisphosphate(4-) ⇌ beta-D-fructofuranose 6-phosphate(2-) + phosphate | intracellular | 3.1.3.11 | FBP1 or PFK2 or PFK1 | -
alpha-D-Glucose 6-phosphate ketol-isomerase | beta-D-fructofuranose 6-phosphate(2-) ⇌ alpha-D-glucose 6-phosphate(2-) | intracellular | 5.3.1.9 | PGI1 | -
alpha-D-Glucose 1-phosphate 1,6-phosphomutase | alpha-D-glucose 6-phosphate(2-) ⇌ alpha-D-glucose 1-phosphate(2-) | intracellular | 5.4.2.10, 5.4.2.2, 5.4.2.5, 5.4.2.6, 5.4.2.8 | PRM15 or PGM2 | -
alpha-D-Glucose 6-phosphate ketol-isomerase | alpha-D-glucose 6-phosphate(2-) ⇌ beta-D-glucose 6-phosphate(2-) | intracellular | 5.1.3.15, 5.3.1.9 | PGI1 or KLTH0D05060g | -
D-glucose-6-phosphate aldose-ketose-isomerase | beta-D-fructofuranose 6-phosphate(2-) ⇌ beta-D-glucose 6-phosphate(2-) | intracellular | 5.3.1.9 | PGI1 | -
ATP:beta-D-glucose 6-phosphotransferase | H(+) + beta-D-glucose 6-phosphate(2-) + ADP ⇌ beta-D-glucose + ATP | intracellular | 2.7.1.1, 2.7.1.2 | GLK1 or HXK2 | -
D-glucose 1-epimerase | beta-D-glucose ⇌ alpha-D-glucose | intracellular | 5.1.3.3 | GAL10 | -
ATP:alpha-D-glucose 6-phosphotransferase | H(+) + alpha-D-glucose 6-phosphate(2-) + ADP ⇌ ATP + alpha-D-glucose | intracellular | 2.7.1.1, 2.7.1.2 | GLK1 or HXK2 | -
alpha-D-Glucose 6-phosphate phosphohydrolase | H2O + alpha-D-glucose 6-phosphate(2-) ⇌ phosphate + alpha-D-glucose | intracellular | 3.1.3.9 | GLK1 or HXK2 | -
Polyphosphate:D-glucose 6-phosphotransferase | an oligophosphate + alpha-D-glucose ⇌ an oligophosphate + alpha-D-glucose 6-phosphate(2-) | intracellular | 2.7.1.63 | GLK1 or HXK2 | -
Polyphosphate:D-glucose 6-phosphotransferase | beta-D-glucose + an oligophosphate ⇌ an oligophosphate + beta-D-glucose 6-phosphate(2-) | intracellular | 2.7.1.63 | GLK1 or HXK2 | -
ADP:D-glucose 6-phosphotransferase | H(+) + AMP + beta-D-glucose 6-phosphate(2-) ⇌ beta-D-glucose + ADP | intracellular | 2.7.1.147 | GLK1 or HXK2 | -
ADP:D-glucose 6-phosphotransferase | H(+) + AMP + alpha-D-glucose 6-phosphate(2-) ⇌ ADP + alpha-D-glucose | intracellular | 2.7.1.147 | GLK1 or HXK2 | -
ADP:D-fructose-6-phosphate 1-phosphotransferase | H(+) + AMP + D-fructofuranose 1,6-bisphosphate(4-) ⇌ ADP + beta-D-fructofuranose 6-phosphate(2-) | intracellular | 2.7.1.146 | PFK2 or PFK1 or FBP1 | -
ATP:3-phospho-D-glycerate 1-phosphotransferase | 3-phosphonato-D-glyceroyl phosphate(4-) + ADP ⇌ 3-phospho-D-glycerate + ATP | intracellular | 2.7.2.3 | PGK1 | -

Genes: FBA1, ALD5, ALD4, ALD6, KLTH0F09680g, PDC1, THI3, KLTH0B04972g, KLTH0E07964g, KLTH0A00418g, ADH3, KLTH0E05588g, ADH5, SFA1, PDA1, PDB1, ILV2, ILV6, LPD1, LAT1, KLTH0D00440g, KLTH0G19558g, KLTH0C11770g, PYK2, YNK1, KLTH0B08514g, KLTH0D12826g, SHB17, GPM3, GPM1, TDH2, KLTH0G15730g, TPI1, PFK2, PFK1, FBP1, PGI1, PRM15, PGM2, GLK1, HXK2, KLTH0D05060g, GAL10, KGD1, KGD2, PGK1, PCK1, ACS2

Subsystem: Glycolysis / Gluconeogenesis